Metabolic pathways - Paracoccus sp. AK26 (part 8 of 8)
KEGG pathway paak01100
Organism: Paracoccus sp. AK26 (Prokaryotes > Bacteria > Alphaproteobacteria > Paracoccus)
Projected from a reference pathway through KEGG orthologs, so not all of it need apply to this organism.

Further reactions:
* Glutathione disulfide <=> Glutathione. 2 Glutathione + NADP+ <=> Glutathione disulfide + NADPH + H+ (R00115, EC 1.8.1.7). Catalysed by glutathione reductase (NADPH): gorA (FIU66_09805).
* Glutathione <=> 5-Oxoproline + Cys-Gly. Glutathione <=> Cys-Gly + 5-Oxoproline (R11861, EC 4.3.2.7). Catalysed by glutathione-specific gamma-glutamylcyclotransferase: FIU66_08470, FIU66_17470.
* Glutathione disulfide <=> Glutathione. 2 Glutathione + ROOH <=> Glutathione disulfide + H2O + ROH (R12578, EC 1.11.1.27). Catalysed by glutaredoxin/glutathione-dependent peroxiredoxin: FIU66_02770.
* Nitroalkane <=> Nitrite. Ethylnitronate + Oxygen + Reduced FMN <=> Acetaldehyde + Nitrite + FMN + H2O (R00025, EC 1.13.12.16). Catalysed by nitronate monooxygenase: FIU66_11900, FIU66_13285.
* Peptide <=> L-Proline. Peptide + H2O <=> L-Proline + Peptide (R00135, EC 3.4.11.5). Catalysed by proline iminopeptidase: pip (FIU66_02630).
* 4-Hydroxy-2-oxoglutarate <=> Glyoxylate. 4-Hydroxy-2-oxoglutarate <=> Pyruvate + Glyoxylate (R00470, EC 4.1.3.42). Catalysed by 2-dehydro-3-deoxyphosphogluconate aldolase / (4S)-4-hydroxy-2-oxoglutarate aldolase: eda.
* L-Asparagine <=> L-Aspartate. L-Asparagine + H2O <=> L-Aspartate + Ammonia (R00485, EC 3.5.1.1). Catalysed by L-asparaginase: FIU66_15865, FIU66_16660.
* Formamide <=> Ammonia. Formamide + H2O <=> Formate + Ammonia (R00524, EC 3.5.1.49). Catalysed by formamidase: FIU66_14815.
* ITP <=> IMP. ITP + H2O <=> IMP + Diphosphate (R00720, EC 3.6.1.66). Catalysed by XTP/dITP diphosphohydrolase: FIU66_13760; nucleoside triphosphate diphosphatase: mazG.
* ITP <=> IDP. ATP + IDP <=> ADP + ITP (R00722, EC 2.7.4.6). Catalysed by nucleoside-diphosphate kinase: FIU66_12785.
* Ethanol <=> Acetaldehyde. Ethanol + NADP+ <=> Acetaldehyde + NADPH + H+ (R00746, EC 1.1.1.2). Catalysed by alcohol dehydrogenase (NADP+): FIU66_01080.
* Ethanol <=> Acetaldehyde. Ethanol + NAD+ <=> Acetaldehyde + NADH + H+ (R00754, EC 1.1.1.1). Catalysed by S-(hydroxymethyl)glutathione dehydrogenase / alcohol dehydrogenase: FIU66_13735.
* Mannitol <=> D-Fructose. Mannitol + NAD+ <=> D-Fructose + NADH + H+ (R00868, EC 1.1.1.67). Catalysed by mannitol 2-dehydrogenase: FIU66_04505.
* D-Sorbitol <=> D-Fructose. D-Sorbitol + NAD+ <=> D-Fructose + NADH + H+ (R00875, EC 1.1.1.-). Catalysed by galactitol 2-dehydrogenase / sorbitol dehydrogenase: FIU66_04500.
* D-Ribose <=> D-Ribose 5-phosphate. ATP + D-Ribose <=> ADP + D-Ribose 5-phosphate (R01051, EC 2.7.1.15). Catalysed by ribokinase: FIU66_00540.
* O-Acetyl-L-homoserine <=> L-Homocysteine. O-Acetyl-L-homoserine + Hydrogen sulfide <=> L-Homocysteine + Acetate (R01287, EC 2.5.1.49). Catalysed by O-acetylhomoserine (thiol)-lyase: FIU66_10170.
* Acyl-[acyl-carrier protein] <=> trans-2,3-Dehydroacyl-[acyl-carrier protein]. Acyl-[acyl-carrier protein] + NADP+ <=> trans-2,3-Dehydroacyl-[acyl-carrier protein] + NADPH + H+ (R01404, EC 1.3.1.10). Catalysed by enoyl-[acyl-carrier protein] reductase I: fabI, FIU66_09085.
* 1,4-beta-D-Xylan <=> D-Xylose. D-Xylose + 1,4-beta-D-Xylan <=> 1,4-beta-D-Xylan + H2O (R01433, EC 3.2.1.37). Catalysed by xylan 1,4-beta-xylosidase: FIU66_14525.
* D-Xylonate <=> 2-Dehydro-3-deoxy-D-xylonate. D-Xylonate <=> 2-Dehydro-3-deoxy-D-xylonate + H2O (R02429, EC 4.2.1.82). Catalysed by xylonate dehydratase: FIU66_13970.
* D-Xylose <=> D-Xylulose (R01432, EC 5.3.1.5). Catalysed by xylose isomerase: xylA.
* Cob(I)alamin <=> Cobamide coenzyme. ATP + Cob(I)alamin <=> Triphosphate + Cobamide coenzyme (R01492, EC 2.5.1.17). Catalysed by cob(I)alamin adenosyltransferase: FIU66_11140.
* Deoxycytidine <=> dCMP. dCMP + H2O <=> Deoxycytidine + Orthophosphate (R01664, EC 3.1.3.5, 3.1.3.89). Catalysed by 5'/3'-nucleotidase: surE; 5'-nucleotidase: FIU66_00385; 5'-nucleotidase / UDP-sugar diphosphatase: FIU66_05465.
* Pyridoxal <=> Pyridoxamine. Pyridoxamine + H2O + Oxygen <=> Pyridoxal + Ammonia + Hydrogen peroxide (R01710, EC 1.4.3.5). Catalysed by pyridoxamine 5'-phosphate oxidase: pdxH.
* Pyridoxal <=> Pyridoxine. Pyridoxine + Oxygen <=> Pyridoxal + Hydrogen peroxide (R01711, EC 1.4.3.5). Catalysed by pyridoxamine 5'-phosphate oxidase: pdxH.
* (R)-S-Lactoylglutathione <=> (R)-Lactate. (R)-S-Lactoylglutathione + H2O <=> Glutathione + (R)-Lactate (R01736, EC 3.1.2.6). Catalysed by hydroxyacylglutathione hydrolase: gloB (FIU66_05770).
* O-Acetyl-L-homoserine <=> L-Homoserine. Acetyl-CoA + L-Homoserine <=> CoA + O-Acetyl-L-homoserine (R01776, EC 2.3.1.31). Catalysed by homoserine O-succinyltransferase/O-acetyltransferase: FIU66_05700.
* D-Glucosamine <=> D-Glucosamine 6-phosphate. ATP + D-Glucosamine <=> ADP + D-Glucosamine 6-phosphate (R01961, EC 2.7.1.8). Catalysed by glucosamine kinase: FIU66_02255.
* O-Acetyl-L-homoserine <=> L-Homocysteine. O-Acetyl-L-homoserine + Thiosulfate + Thioredoxin + H+ <=> L-Homocysteine + Sulfite + Thioredoxin disulfide + Acetate (R02026). Catalysed by O-acetylhomoserine (thiol)-lyase: FIU66_10170.
* Imidazole-4-acetaldehyde <=> Imidazole-4-acetate. Imidazole-4-acetaldehyde + NAD+ + H2O <=> Imidazole-4-acetate + NADH + H+ (R04065, EC 1.2.1.3). Catalysed by aldehyde dehydrogenase (NAD+): FIU66_01540, FIU66_02895.
* (S)-Lactaldehyde <=> (S)-Lactate. (S)-Lactaldehyde + NAD+ + H2O <=> (S)-Lactate + NADH + H+ (R01446, EC 1.2.1.22). Catalysed by lactaldehyde dehydrogenase / glycolaldehyde dehydrogenase: FIU66_14800.
* Nicotinamide-beta-riboside <=> Nicotinamide. Nicotinamide-beta-riboside + Orthophosphate <=> Nicotinamide + alpha-D-Ribose 1-phosphate (R02294, EC 2.4.2.1). Catalysed by purine-nucleoside phosphorylase: FIU66_11375.
* Nicotinamide-beta-riboside <=> Nicotinamide D-ribonucleotide. Nicotinamide D-ribonucleotide + H2O <=> Nicotinamide-beta-riboside + Orthophosphate (R02323, EC 3.1.3.5). Catalysed by 5'/3'-nucleotidase: surE; 5'-nucleotidase / UDP-sugar diphosphatase: FIU66_05465.
* Nicotinamide D-ribonucleotide <=> NAD+. NAD+ + H2O <=> AMP + Nicotinamide D-ribonucleotide (R00103, EC 3.6.1.22, 3.6.1.9). Catalysed by NAD+ diphosphatase: nudC; nucleoside triphosphate diphosphatase: mazG.
* Nicotinamide D-ribonucleotide <=> NAD+. ATP + Nicotinamide D-ribonucleotide <=> Diphosphate + NAD+ (R00137, EC 2.7.7.18). Catalysed by nicotinate-nucleotide adenylyltransferase: FIU66_08880.
* Nicotinamide D-ribonucleotide <=> Nicotinate D-ribonucleotide. Nicotinamide D-ribonucleotide + H2O <=> Nicotinate D-ribonucleotide + Ammonia (R02322, EC 3.5.1.42). Catalysed by nicotinamide-nucleotide amidase: FIU66_09915.
* 2,4-Diketo-3-deoxy-L-fuconate <=> (S)-Lactate. 2,4-Diketo-3-deoxy-L-fuconate + H2O <=> (S)-Lactate + Pyruvate (R10691, EC 3.7.1.26). Catalysed by 2,4-didehydro-3-deoxy-L-rhamnonate hydrolase: FIU66_03920.
* Deoxycytidine <=> Deoxyuridine. Deoxycytidine + H2O <=> Deoxyuridine + Ammonia (R02485, EC 3.5.4.5). Catalysed by cytidine deaminase: FIU66_07860.
* Deoxyuridine <=> dUMP. ATP + Deoxyuridine <=> ADP + dUMP (R02099, EC 2.7.1.21). Catalysed by thymidine kinase: FIU66_04205.
* Deoxyuridine <=> dUMP. dUMP + H2O <=> Deoxyuridine + Orthophosphate (R02102, EC 3.1.3.5, 3.1.3.89). Catalysed by 5'/3'-nucleotidase: surE; 5'-nucleotidase: FIU66_00385; 5'-nucleotidase / UDP-sugar diphosphatase: FIU66_05465.
* Deoxyuridine <=> Uracil. Deoxyuridine + Orthophosphate <=> Uracil + 2-Deoxy-D-ribose 1-phosphate (R02484, EC 2.4.2.4, 2.4.2.1). Catalysed by thymidine phosphorylase: FIU66_07855, FIU66_15325; purine-nucleoside phosphorylase: FIU66_11375.
* (R)-Lactaldehyde <=> Methylglyoxal. (R)-Lactaldehyde + NAD+ <=> Methylglyoxal + NADH + H+ (R02527, EC 1.1.1.79). Catalysed by glyoxylate/hydroxypyruvate reductase: FIU66_12250.
* (R)-S-Lactoylglutathione <=> Methylglyoxal. (R)-S-Lactoylglutathione <=> Glutathione + Methylglyoxal (R02530, EC 4.4.1.5). Catalysed by lactoylglutathione lyase: FIU66_06100, FIU66_11080.
* beta-D-Fructose 6-phosphate <=> alpha-D-Glucose 6-phosphate. alpha-D-Glucose 6-phosphate <=> beta-D-Fructose 6-phosphate (R02740, EC 5.3.1.9). Catalysed by glucose-6-phosphate isomerase: FIU66_07945.
* 2-Deoxy-D-ribose 1-phosphate <=> 2-Deoxy-D-ribose 5-phosphate (R02749, EC 5.4.2.7). Catalysed by phosphopentomutase: FIU66_07850.
* 2-Deoxy-D-ribose 5-phosphate <=> D-Glyceraldehyde 3-phosphate. 2-Deoxy-D-ribose 5-phosphate <=> D-Glyceraldehyde 3-phosphate + Acetaldehyde (R01066, EC 4.1.2.4). Catalysed by deoxyribose-phosphate aldolase: deoC (FIU66_02900).
* 2-Deoxy-D-ribose 5-phosphate <=> Deoxyribose. 2-Deoxy-D-ribose 5-phosphate + ADP <=> Deoxyribose + ATP (R02750, EC 2.7.1.15). Catalysed by ribokinase: FIU66_00540.
* 3-Oxoacyl-[acyl-carrier protein] <=> (3R)-3-Hydroxyacyl-[acyl-carrier protein]. (3R)-3-Hydroxyacyl-[acyl-carrier protein] + NADP+ <=> 3-Oxoacyl-[acyl-carrier protein] + NADPH + H+ (R02767, EC 1.1.1.100). Catalysed by 3-oxoacyl-[acyl-carrier protein] reductase: fabG, FIU66_13390, FIU66_15840.
* (3R)-3-Hydroxyacyl-[acyl-carrier protein] <=> trans-2,3-Dehydroacyl-[acyl-carrier protein]. (3R)-3-Hydroxyacyl-[acyl-carrier protein] <=> trans-2,3-Dehydroacyl-[acyl-carrier protein] + H2O (R10208, EC 4.2.1.59). Catalysed by 3-hydroxyacyl-[acyl-carrier protein] dehydratase / trans-2-decenoyl-[acyl-carrier protein] isomerase: fabA; 3-hydroxyacyl-[acyl-carrier-protein] dehydratase: fabZ.
* UDP-N-acetylmuramoyl-L-alanine <=> UDP-N-acetylmuramoyl-L-alanyl-D-glutamate. ATP + UDP-N-acetylmuramoyl-L-alanine + D-Glutamate <=> ADP + Orthophosphate + UDP-N-acetylmuramoyl-L-alanyl-D-glutamate (R02783, EC 6.3.2.9). Catalysed by UDP-N-acetylmuramoylalanine--D-glutamate ligase: FIU66_03355.
* UDP-N-acetylmuramoyl-L-alanyl-gamma-D-glutamyl-L-lysine <=> UDPMurNAc(oyl-L-Ala-D-gamma-Glu-L-Lys-D-Ala-D-Ala). ATP + UDP-N-acetylmuramoyl-L-alanyl-gamma-D-glutamyl-L-lysine + D-Alanyl-D-alanine <=> ADP + Orthophosphate + UDPMurNAc(oyl-L-Ala-D-gamma-Glu-L-Lys-D-Ala-D-Ala) (R04573, EC 6.3.2.10). Catalysed by UDP-N-acetylmuramoyl-tripeptide--D-alanyl-D-alanine ligase: FIU66_03345.
* UDPMurNAc(oyl-L-Ala-D-gamma-Glu-L-Lys-D-Ala-D-Ala) <=> MurAc(oyl-L-Ala-D-gamma-Glu-L-Lys-D-Ala-D-Ala)-diphospho-undecaprenol. UDPMurNAc(oyl-L-Ala-D-gamma-Glu-L-Lys-D-Ala-D-Ala) + di-trans,poly-cis-Undecaprenyl phosphate <=> UMP + MurAc(oyl-L-Ala-D-gamma-Glu-L-Lys-D-Ala-D-Ala)-diphospho-undecaprenol (R05629, EC 2.7.8.13). Catalysed by phospho-N-acetylmuramoyl-pentapeptide-transferase: FIU66_03350.
* MurAc(oyl-L-Ala-D-gamma-Glu-L-Lys-D-Ala-D-Ala)-diphospho-undecaprenol <=> Undecaprenyl-diphospho-N-acetylmuramoyl-(N-acetylglucosamine)-L-alanyl-gamma-D-glutamyl-L-lysyl-D-alanyl-D-alanine. MurAc(oyl-L-Ala-D-gamma-Glu-L-Lys-D-Ala-D-Ala)-diphospho-undecaprenol + UDP-N-acetyl-alpha-D-glucosamine <=> Undecaprenyl-diphospho-N-acetylmuramoyl-(N-acetylglucosamine)-L-alanyl-gamma-D-glutamyl-L-lysyl-D-alanyl-D-alanine + UDP (R05662, EC 2.4.1.227). Catalysed by UDP-N-acetylglucosamine--N-acetylmuramyl-(pentapeptide) pyrophosphoryl-undecaprenol N-acetylglucosamine transferase: FIU66_09530.
* XTP <=> Xanthosine 5'-phosphate. XTP + H2O <=> Xanthosine 5'-phosphate + Diphosphate (R02720, EC 3.6.1.66). Catalysed by XTP/dITP diphosphohydrolase: FIU66_13760.
* Pantetheine <=> Pantetheine 4'-phosphate. ATP + Pantetheine <=> ADP + Pantetheine 4'-phosphate (R02971, EC 2.7.1.33). Catalysed by type III pantothenate kinase: FIU66_04900.
* UDP-N-acetylmuramoyl-L-alanine <=> UDP-N-acetylmuramate. ATP + UDP-N-acetylmuramate + L-Alanine <=> ADP + Orthophosphate + UDP-N-acetylmuramoyl-L-alanine (R03193, EC 6.3.2.8). Catalysed by UDP-N-acetylmuramate--alanine ligase: FIU66_09525.
* 4-Trimethylammoniobutanal <=> 4-Trimethylammoniobutanoate. 4-Trimethylammoniobutanal + NAD+ + H2O <=> 4-Trimethylammoniobutanoate + NADH + H+ (R03283, EC 1.2.1.3). Catalysed by aldehyde dehydrogenase (NAD+): FIU66_01540, FIU66_02895.
* 2-Carboxy-2,5-dihydro-5-oxofuran-2-acetate <=> 2-Oxo-2,3-dihydrofuran-5-acetate. 2-Carboxy-2,5-dihydro-5-oxofuran-2-acetate <=> 2-Oxo-2,3-dihydrofuran-5-acetate + CO2 (R03470, EC 4.1.1.44). Catalysed by 4-carboxymuconolactone decarboxylase: FIU66_04865.
* 2',3'-Cyclic AMP <=> 3'-AMP. 2',3'-Cyclic AMP + H2O <=> 3'-AMP (R03537, EC 3.1.4.16). Catalysed by 2',3'-cyclic-nucleotide 2'-phosphodiesterase / 3'-nucleotidase: FIU66_08305; 2',3'-cyclic-nucleotide 2'-phosphodiesterase: FIU66_07485.
* 3'-AMP <=> Adenosine. 3'-AMP + H2O <=> Adenosine + Orthophosphate (R01562, EC 3.1.3.6). Catalysed by 2',3'-cyclic-nucleotide 2'-phosphodiesterase / 3'-nucleotidase: FIU66_08305; 5'/3'-nucleotidase: surE.
* 2',3'-Cyclic UMP <=> 3'-UMP. 2',3'-Cyclic UMP + H2O <=> 3'-UMP (R03538, EC 3.1.4.16). Catalysed by 2',3'-cyclic-nucleotide 2'-phosphodiesterase / 3'-nucleotidase: FIU66_08305; 2',3'-cyclic-nucleotide 2'-phosphodiesterase: FIU66_07485.
* 3'-UMP <=> Uridine. 3'-UMP + H2O <=> Uridine + Orthophosphate (R01877, EC 3.1.3.6). Catalysed by 2',3'-cyclic-nucleotide 2'-phosphodiesterase / 3'-nucleotidase: FIU66_08305; 5'/3'-nucleotidase: surE.
* Carbamate <=> Carbamoyl phosphate. ATP + Carbamate <=> ADP + Carbamoyl phosphate (R01395, EC 6.3.5.5). Catalysed by carbamoyl-phosphate synthase large subunit: carB; carbamoyl-phosphate synthase small subunit: carA.
* L-Selenocysteine <=> L-Alanine + Hydrogen selenide. L-Selenocysteine + Reduced acceptor <=> Hydrogen selenide + L-Alanine + Acceptor (R03599, EC 4.4.1.16). Catalysed by cysteine desulfurase / selenocysteine lyase: FIU66_08035.
* Hydrogen selenide <=> Selenophosphoric acid. ATP + Hydrogen selenide + H2O <=> AMP + Selenophosphoric acid + Orthophosphate (R03595, EC 2.7.9.3). Catalysed by selenide, water dikinase: selD (FIU66_06400).
* Selenophosphoric acid <=> L-Selenocysteinyl-tRNA(Sec). L-Seryl-tRNA(Sec) + Selenophosphoric acid <=> L-Selenocysteinyl-tRNA(Sec) + Orthophosphate (R08219, EC 2.9.1.1). Catalysed by L-seryl-tRNA(Ser) seleniumtransferase: FIU66_05255.
* Glutaminyl-tRNA <=> L-Glutamyl-tRNA(Gln). Glutaminyl-tRNA + L-Glutamate + Orthophosphate + ADP <=> L-Glutamyl-tRNA(Gln) + L-Glutamine + ATP + H2O (R03905, EC 6.3.5.7). Catalysed by aspartyl-tRNA(Asn)/glutamyl-tRNA(Gln) amidotransferase subunit A: gatA (FIU66_03590), FIU66_12630; aspartyl-tRNA(Asn)/glutamyl-tRNA(Gln) amidotransferase subunit B: gatB (FIU66_10415); aspartyl-tRNA(Asn)/glutamyl-tRNA(Gln) amidotransferase subunit C: gatC (FIU66_03585).
* 2',3'-Cyclic CMP <=> 3'-CMP. 2',3'-Cyclic CMP + H2O <=> 3'-CMP (R03929, EC 3.1.4.16). Catalysed by 2',3'-cyclic-nucleotide 2'-phosphodiesterase / 3'-nucleotidase: FIU66_08305; 2',3'-cyclic-nucleotide 2'-phosphodiesterase: FIU66_07485.
* 3'-CMP <=> Cytidine. 3'-CMP + H2O <=> Cytidine + Orthophosphate (R02370, EC 3.1.3.6). Catalysed by 2',3'-cyclic-nucleotide 2'-phosphodiesterase / 3'-nucleotidase: FIU66_08305; 5'/3'-nucleotidase: surE.
* 3-Hydroxyisovaleryl-CoA <=> 3-Methylcrotonyl-CoA. 3-Hydroxyisovaleryl-CoA <=> 3-Methylcrotonyl-CoA + H2O (R04137, EC 4.2.1.17). Catalysed by 3-hydroxyacyl-CoA dehydrogenase / enoyl-CoA hydratase / 3-hydroxybutyryl-CoA epimerase: FIU66_06480.
* (2S,3S)-3-Hydroxy-2-methylbutanoyl-CoA <=> 2-Methylacetoacetyl-CoA. (2S,3S)-3-Hydroxy-2-methylbutanoyl-CoA + NAD+ <=> 2-Methylacetoacetyl-CoA + NADH + H+ (R04203, EC 1.1.1.35). Catalysed by 3-hydroxyacyl-CoA dehydrogenase / enoyl-CoA hydratase / 3-hydroxybutyryl-CoA epimerase: FIU66_06480.
* (2S,3S)-3-Hydroxy-2-methylbutanoyl-CoA <=> 2-Methylbut-2-enoyl-CoA. (2S,3S)-3-Hydroxy-2-methylbutanoyl-CoA <=> 2-Methylbut-2-enoyl-CoA + H2O (R04204, EC 4.2.1.17). Catalysed by 3-hydroxyacyl-CoA dehydrogenase / enoyl-CoA hydratase / 3-hydroxybutyryl-CoA epimerase: FIU66_06480.
* trans-3-Hydroxy-L-proline <=> 1-Pyrroline-2-carboxylate. trans-3-Hydroxy-L-proline <=> 1-Pyrroline-2-carboxylate + H2O (R04374, EC 4.2.1.77). Catalysed by trans-L-3-hydroxyproline dehydratase: FIU66_17580.
* Phenylpropanoate <=> cis-3-(Carboxy-ethyl)-3,5-cyclo-hexadiene-1,2-diol. Phenylpropanoate + Oxygen + NADH + H+ <=> cis-3-(Carboxy-ethyl)-3,5-cyclo-hexadiene-1,2-diol + NAD+ (R06782, EC 1.14.12.19). Catalysed by 3-phenylpropionate/trans-cinnamate dioxygenase ferredoxin reductase component: FIU66_02775.
* 5-Hydroxyindoleacetaldehyde <=> 5-Hydroxyindoleacetate. 5-Hydroxyindoleacetaldehyde + NAD+ + H2O <=> 5-Hydroxyindoleacetate + H+ + NADH (R04903, EC 1.2.1.3). Catalysed by aldehyde dehydrogenase (NAD+): FIU66_01540, FIU66_02895.
* L-Selenocystathionine <=> Selenohomocysteine. L-Selenocystathionine + H2O <=> Selenohomocysteine + Ammonia + Pyruvate (R04941, EC 4.4.1.13). Catalysed by cysteine-S-conjugate beta-lyase: FIU66_02565.
* Selenohomocysteine <=> L-Selenomethionine. Selenohomocysteine + 5-Methyltetrahydropteroyltri-L-glutamate <=> L-Selenomethionine + Tetrahydropteroyltri-L-glutamate (R09365, EC 2.1.1.13, 2.1.1.14). Catalysed by 5-methyltetrahydrofolate--homocysteine methyltransferase: FIU66_05675, metH, bmt; 5-methyltetrahydropteroyltriglutamate--homocysteine methyltransferase: FIU66_14155.
* L-Selenomethionine <=> Selenomethionyl-tRNA(Met). ATP + L-Selenomethionine + tRNA(Met) <=> AMP + Diphosphate + Selenomethionyl-tRNA(Met) (R04773, EC 6.1.1.10). Catalysed by methionyl-tRNA synthetase: FIU66_11240.
* 2',3'-Cyclic GMP <=> Guanosine 3'-phosphate. 2',3'-Cyclic GMP + H2O <=> Guanosine 3'-phosphate (R05135, EC 3.1.4.16). Catalysed by 2',3'-cyclic-nucleotide 2'-phosphodiesterase / 3'-nucleotidase: FIU66_08305; 2',3'-cyclic-nucleotide 2'-phosphodiesterase: FIU66_07485.
* Guanosine 3'-phosphate <=> Guanosine. Guanosine 3'-phosphate + H2O <=> Guanosine + Orthophosphate (R02148, EC 3.1.3.6). Catalysed by 2',3'-cyclic-nucleotide 2'-phosphodiesterase / 3'-nucleotidase: FIU66_08305; 5'/3'-nucleotidase: surE.
* Ethanol <=> Acetaldehyde. Ethanol + 2 Ferricytochrome c <=> 2 Ferrocytochrome c + Acetaldehyde + 2 H+ (R05198, EC 1.1.2.8). Catalysed by alcohol dehydrogenase (cytochrome c): FIU66_16645.
* trans-3-Chloroacrylic acid <=> trans-3-Chloroallyl aldehyde. trans-3-Chloroallyl aldehyde + H2O <=> trans-3-Chloroacrylic acid + 2 H+ (R05237, EC 1.2.1.3). Catalysed by aldehyde dehydrogenase (NAD+): FIU66_01540, FIU66_02895.
* trans-3-Chloroallyl aldehyde <=> trans-3-Chloro-2-propene-1-ol. trans-3-Chloro-2-propene-1-ol + NAD+ <=> trans-3-Chloroallyl aldehyde + NADH + H+ (R05233, EC 1.1.1.1). Catalysed by S-(hydroxymethyl)glutathione dehydrogenase / alcohol dehydrogenase: FIU66_13735.
* cis-3-Chloroacrylic acid <=> cis-3-Chloroallyl aldehyde. cis-3-Chloroallyl aldehyde + H2O <=> cis-3-Chloroacrylic acid + 2 H+ (R05238, EC 1.2.1.3). Catalysed by aldehyde dehydrogenase (NAD+): FIU66_01540, FIU66_02895.
* cis-3-Chloroallyl aldehyde <=> cis-3-Chloro-2-propene-1-ol. cis-3-Chloro-2-propene-1-ol + NAD+ <=> cis-3-Chloroallyl aldehyde + NADH + H+ (R05234, EC 1.1.1.1). Catalysed by S-(hydroxymethyl)glutathione dehydrogenase / alcohol dehydrogenase: FIU66_13735.
* Chloroacetic acid <=> Chloroacetaldehyde. Chloroacetaldehyde + NAD+ + H2O <=> Chloroacetic acid + NADH + H+ (R05286, EC 1.2.1.3). Catalysed by aldehyde dehydrogenase (NAD+): FIU66_01540, FIU66_02895.
* Chloroacetaldehyde <=> 2-Chloroethanol. 2-Chloroethanol + 2 Ferricytochrome c <=> Chloroacetaldehyde + 2 Ferrocytochrome c + 2 H+ (R05285, EC 1.1.2.8). Catalysed by alcohol dehydrogenase (cytochrome c): FIU66_16645.
* cis-2-Chloro-4-carboxymethylenebut-2-en-1,4-olide <=> 2-Chloromaleylacetate. cis-2-Chloro-4-carboxymethylenebut-2-en-1,4-olide + H2O <=> 2-Chloromaleylacetate (R05511, EC 3.1.1.45). Catalysed by carboxymethylenebutenolidase: FIU66_16815.
* 4-Chlorocatechol <=> 5-Chloro-2-hydroxymuconic semialdehyde. 4-Chlorocatechol + Oxygen <=> 5-Chloro-2-hydroxymuconic semialdehyde (R05406, EC 1.13.11.2). Catalysed by catechol 2,3-dioxygenase: FIU66_13070.
* L-Allothreonine <=> Glycine. L-Allothreonine <=> Glycine + Acetaldehyde (R06171, EC 4.1.2.48). Catalysed by threonine aldolase: ltaE.
* 4-Fluoromuconolactone <=> 2-Maleylacetate. 4-Fluoromuconolactone + H2O <=> 2-Maleylacetate + Hydrofluoric acid (R08121, EC 3.1.1.45). Catalysed by carboxymethylenebutenolidase: FIU66_16815.
* 1D-chiro-Inositol <=> 1-Keto-D-chiro-inositol. 1D-chiro-Inositol + NAD+ <=> 1-Keto-D-chiro-inositol + NADH + H+ (R09951, EC 1.1.1.369). Catalysed by myo-inositol 2-dehydrogenase / D-chiro-inositol 1-dehydrogenase: FIU66_01030.
* 1-Keto-D-chiro-inositol <=> 2,4,6/3,5-Pentahydroxycyclohexanone (R09952, EC 5.3.99.11). Catalysed by 2-keto-myo-inositol isomerase: FIU66_01025.
* (S)-2-Aminobutanoate <=> 2-Oxobutanoate. (S)-2-Aminobutanoate + 2-Oxoglutarate <=> 2-Oxobutanoate + L-Glutamate (R10991, EC 2.6.1.42). Catalysed by branched-chain amino acid aminotransferase: FIU66_11940.
* (S)-2-Aminobutanoate <=> gamma-L-Glutamyl-L-2-aminobutyrate. ATP + L-Glutamate + (S)-2-Aminobutanoate <=> ADP + Orthophosphate + gamma-L-Glutamyl-L-2-aminobutyrate (R10993, EC 6.3.2.2). Catalysed by glutamate---cysteine ligase: FIU66_11515.
* gamma-L-Glutamyl-L-2-aminobutyrate <=> Ophthalmate. ATP + gamma-L-Glutamyl-L-2-aminobutyrate + Glycine <=> ADP + Orthophosphate + Ophthalmate (R10994, EC 6.3.2.3). Catalysed by glutathione synthase: gshB.
* Isomaltose <=> D-Glucose. Isomaltose + H2O <=> alpha-D-Glucose + D-Glucose (R01718, EC 3.2.1.10). Catalysed by oligo-1,6-glucosidase: FIU66_14830, FIU66_16165.
* H. pylori KDO2-lipid IVA <=> Stearoyl-KDO2-lipid IVA. Octadecanoyl-[acyl-carrier protein] + H. pylori KDO2-lipid IVA <=> Stearoyl-KDO2-lipid IVA + Acyl-carrier protein (R12193, EC 2.3.1.-). Catalysed by Kdo2-lipid IVA lauroyltransferase/acyltransferase: FIU66_05875.
* Acyl-[acyl-carrier protein] <=> Acyl phosphate. Acyl-[acyl-carrier protein] + Orthophosphate <=> Acyl phosphate + Acyl-carrier protein (R12240, EC 2.3.1.274). Catalysed by phosphate acyltransferase: plsX (FIU66_12330).
* Acyl-[acyl-carrier protein] + Malonyl-[acyl-carrier protein] <=> 3-Oxoacyl-[acyl-carrier protein] + CO2 + Acyl-carrier protein (R02768, EC 2.3.1.179, 2.3.1.41). Catalysed by 3-oxoacyl-[acyl-carrier-protein] synthase I: fabB; 3-oxoacyl-[acyl-carrier-protein] synthase II: fabF.

Other genes on the map:
* ccoN (FIU66_01295): cytochrome-c oxidase, cbb3-type subunit I [K00404; EC 7.1.1.9]
* ccoO (FIU66_01300): cytochrome-c oxidase, cbb3-type subunit II [K00405]
* ccoP (FIU66_01310): cytochrome-c oxidase, cbb3-type subunit III [K00406]
* FIU66_01305: cbb3-type cytochrome c oxidase subunit 3 [K00407]
* petA (FIU66_00555): ubiquinol-cytochrome c reductase iron-sulfur subunit [K00411; EC 7.1.1.8]
* FIU66_00550: cytochrome b [K00412]
* FIU66_00545: cytochrome c1 [K00413]
* FIU66_05310: F0F1 ATP synthase subunit A [K02108]
* FIU66_05320: F0F1 ATP synthase subunit B' [K02109]
* FIU66_05325: F0F1 ATP synthase subunit B [K02109]
* FIU66_05315: F0F1 ATP synthase subunit C [K02110]
* FIU66_05785: F0F1 ATP synthase subunit alpha [K02111; EC 7.1.2.2, 7.2.2.1]
* atpD (FIU66_05795): F0F1 ATP synthase subunit beta [K02112; EC 7.1.2.2, 7.2.2.1]
* FIU66_05780: F0F1 ATP synthase subunit delta [K02113]
* FIU66_05800: F0F1 ATP synthase subunit epsilon [K02114]
* FIU66_05790: F0F1 ATP synthase subunit gamma [K02115]
* FIU66_03115: cytochrome c oxidase assembly protein [K02258]
* ctaD (FIU66_10485): cytochrome c oxidase subunit I [K02274; EC 7.1.1.9]
* coxB (FIU66_03100): cytochrome c oxidase subunit II [K02275; EC 7.1.1.9]
* FIU66_03120: cytochrome c oxidase subunit 3 [K02276; EC 7.1.1.9]
* cyoC (FIU66_02015): cytochrome o ubiquinol oxidase subunit III [K02299]
* FIU66_02020: cytochrome o ubiquinol oxidase subunit IV [K02300]
* FIU66_03335: penicillin-binding protein 2 [K03587; EC 3.4.16.4]
* mtgA (FIU66_01225): monofunctional biosynthetic peptidoglycan transglycosylase [K03814; EC 2.4.99.28]
* FIU66_17855: NAD(P)/FAD-dependent oxidoreductase [K03885; EC 1.6.5.9]
* FIU66_09710: PBP1A family penicillin-binding protein [K05366; EC 2.4.99.28, 3.4.16.4]
* mrdA (FIU66_12260): penicillin-binding protein 2 [K05515; EC 3.4.16.4]
* FIU66_04200: D-alanyl-D-alanine carboxypeptidase [K07258; EC 3.4.16.4]
* dacB (FIU66_08875): D-alanyl-D-alanine carboxypeptidase/D-alanyl-D-alanine-endopeptidase [K07259; EC 3.4.16.4, 3.4.21.-]
* FIU66_08290: cytochrome c family protein [K08738]
* FIU66_10475: cytochrome C [K08738]
* ctaD (FIU66_03570): cytochrome c oxidase subunit I [K15408; EC 7.1.1.9]
* ctaD (FIU66_15500): cytochrome c oxidase subunit I [K15408; EC 7.1.1.9]

Modules complete in this genome:
* Valine/isoleucine biosynthesis, pyruvate => valine / 2-oxobutanoate => isoleucine (M00019)
* Serine biosynthesis, glycerate-3P => serine (M00020)
* Cysteine biosynthesis, serine => cysteine (M00021)
* Shikimate pathway, phosphoenolpyruvate + erythrose-4P => chorismate (M00022)
* Tryptophan biosynthesis, chorismate => tryptophan (M00023)
* C10-C20 isoprenoid biosynthesis, bacteria (M00364)
* Ornithine biosynthesis, glutamate => ornithine (M00028)
* Pyrimidine degradation, uracil => beta-alanine, thymine => 3-aminoisobutanoate (M00046)
* De novo purine biosynthesis, PRPP + glutamine => IMP (M00048)
* Adenine ribonucleotide biosynthesis, IMP => ADP,ATP (M00049)
* Guanine ribonucleotide biosynthesis, IMP => GDP,GTP (M00050)
* Pyrimidine ribonucleotide biosynthesis, UMP => UDP/UTP,CDP/CTP (M00052)
* Cytochrome c oxidase, cbb3-type (M00156)
* Polyamine biosynthesis, arginine => ornithine => putrescine (M00134)
* Deoxyribonucleotide biosynthesis, ADP/GDP/CDP/UDP => dATP/dGTP/dCTP/dUTP (M00053)
* beta-Oxidation, acyl-CoA synthesis (M00086)
* Glucuronate degradation, glucuronate => pyruvate + glyceraldehyde-3P (M00061)
* NADH:quinone oxidoreductase, prokaryotes (M00144)
* Succinate dehydrogenase, prokaryotes (M00149)
* Citrate cycle, first carbon oxidation, oxaloacetate => 2-oxoglutarate (M00010)
* Citrate cycle, second carbon oxidation, 2-oxoglutarate => oxaloacetate (M00011)
* Glycolysis, core module involving three-carbon compounds (M00002)
* Gluconeogenesis, oxaloacetate => fructose-6P (M00003)
* Pentose phosphate pathway (Pentose phosphate cycle) (M00004)
* PRPP biosynthesis, ribose-5P => PRPP (M00005)
* Pentose phosphate pathway, oxidative phase, glucose-6P => ribulose-5P (M00006)
* Glycolysis (Embden-Meyerhof pathway), glucose => pyruvate (M00001)
* Glutathione biosynthesis, glutamate => glutathione (M00118)
* Pentose phosphate pathway, non-oxidative phase, fructose-6P => ribose-5P (M00007)
* Entner-Doudoroff pathway, glucose-6P => glyceraldehyde-3P + pyruvate (M00008)
* Citrate cycle (TCA cycle, Krebs cycle) (M00009)
* Proline biosynthesis, glutamate => proline (M00015)
* Coenzyme A biosynthesis, pantothenate => CoA (M00120)
* Ethylmalonyl pathway (M00373)
* C5 isoprenoid biosynthesis, non-mevalonate pathway (M00096)
* Lycopene biosynthesis, geranylgeranyl-PP => lycopene (M00097)
* Propanoyl-CoA metabolism, propanoyl-CoA => succinyl-CoA (M00741)
* Assimilatory sulfate reduction, sulfate => H2S (M00176)
* Cytochrome bc1 complex respiratory unit (M00151)
* Cytochrome c oxidase, prokaryotes (M00155)
* Betaine biosynthesis, choline => betaine (M00555)
* Glycine cleavage system (M00621)
* Cytochrome o ubiquinol oxidase (M00417)
* Assimilatory nitrate reduction, nitrate => ammonia (M00531)
* Trehalose biosynthesis, D-glucose-1P => trehalose (M00565)
* Isoleucine biosynthesis, threonine => 2-oxobutanoate => isoleucine (M00570)
* F-type ATPase, prokaryotes and chloroplasts (M00157)
* Phosphate acetyltransferase-acetate kinase pathway, acetyl-CoA => acetate (M00579)
* Leucine biosynthesis, 2-oxoisovalerate => 2-oxoisocaproate (M00432)
* Fatty acid biosynthesis, initiation (M00082)
* Fatty acid biosynthesis, elongation (M00083)
* Pyruvate oxidation, pyruvate => acetyl-CoA (M00307)
* CAM (Crassulacean acid metabolism), light (M00169)
* Arginine biosynthesis, ornithine => arginine (M00844)
* dTDP-L-Rha biosynthesis, Glc-1P => dTDP-L-Rha (M00793)
* Glycogen biosynthesis, glucose-1P => glycogen/starch (M00854)
* Lipoic acid biosynthesis, plants and bacteria, octanoyl-ACP => dihydrolipoyl-E2/H (M00881)
* Molybdenum cofactor biosynthesis, GTP => molybdenum cofactor (M00880)
* Pyrimidine deoxyribonucleotide biosynthesis, UDP => dTTP (M00938)
* Proline degradation, proline => glutamate (M00970)
* Guanine ribonucleotide degradation, GMP => Urate (M00959)
* UDP-GlcNAc biosynthesis, prokaryotes, Fru-6P => UDP-GlcNAc (M00909)
* Adenine ribonucleotide degradation, AMP => Urate (M00958)
* UDP-MurNAc biosynthesis, Fru-6P => UDP-MurNAc (M00995)
* GDP-L-Fuc biosynthesis, GDP-Man => GDP-L-Fuc (M01016)
* UDP-GlcA/GalA biosynthesis, UDP-Glc => UDP-GlcA => UDP-GalA (M00999)
* Astaxanthin biosynthesis, beta-carotene => astaxanthin (M01044)
* GDP-Man biosynthesis, Fru-6P => GDP-Man (M01000)

Related pathways:
* Glycolysis / Gluconeogenesis; Citrate cycle (TCA cycle); Pentose phosphate pathway; Pentose and glucuronate interconversions; Fructose and mannose metabolism; Galactose metabolism; Ascorbate and aldarate metabolism; Fatty acid biosynthesis; Fatty acid degradation; Secondary bile acid biosynthesis; Ubiquinone and other terpenoid-quinone biosynthesis; Oxidative phosphorylation; Arginine biosynthesis; Purine metabolism; Pyrimidine metabolism; Alanine, aspartate and glutamate metabolism; Glycine, serine and threonine metabolism; Monobactam biosynthesis; Cysteine and methionine metabolism; Valine, leucine and isoleucine degradation; Valine, leucine and isoleucine biosynthesis; Lysine biosynthesis; Lysine degradation; Arginine and proline metabolism; Carbapenem biosynthesis; Histidine metabolism; Tyrosine metabolism; Phenylalanine metabolism; Chlorocyclohexane and chlorobenzene degradation; Benzoate degradation; Fluorobenzoate degradation; Tryptophan metabolism; Phenylalanine, tyrosine and tryptophan biosynthesis; Novobiocin biosynthesis; beta-Alanine metabolism; Taurine and hypotaurine metabolism; Selenocompound metabolism; Cyanoamino acid metabolism; D-Amino acid metabolism; Glutathione metabolism; Starch and sucrose metabolism; Amino sugar and nucleotide sugar metabolism; Streptomycin biosynthesis; Polyketide sugar unit biosynthesis; Acarbose and validamycin biosynthesis; Lipopolysaccharide biosynthesis; O-Antigen nucleotide sugar biosynthesis; Exopolysaccharide biosynthesis; Peptidoglycan biosynthesis; Teichoic acid biosynthesis; Glycerolipid metabolism; Inositol phosphate metabolism; Glycerophospholipid metabolism; Pyruvate metabolism; Xylene degradation; Toluene degradation; Chloroalkane and chloroalkene degradation; Naphthalene degradation; Glyoxylate and dicarboxylate metabolism; Propanoate metabolism; Styrene degradation; Butanoate metabolism; C5-Branched dibasic acid metabolism; One carbon pool by folate; Methane metabolism; Carbon fixation in photosynthetic organisms; Thiamine metabolism; Riboflavin metabolism; Vitamin B6 metabolism; Nicotinate and nicotinamide metabolism; Pantothenate and CoA biosynthesis; Biotin metabolism; Lipoic acid metabolism; Folate biosynthesis; Porphyrin metabolism; Terpenoid backbone biosynthesis; Carotenoid biosynthesis; Pinene, camphor and geraniol degradation; Nitrogen metabolism; Sulfur metabolism; Caprolactam degradation; Biosynthesis of various plant secondary metabolites
